Limonene and pinene degradation in Homo sapiens
Subsystem of RECON1 (escher/escher.github.io), a genome-scale metabolic model of Homo sapiens. It holds 9 reactions and 15 genes.
The model file names no subsystems; reactions are grouped by the subsystem or pathway that their identifiers have in BiGG, VMH, KEGG or MetaCyc, so a group may be only a fragment of its pathway.

1. cis-2-Methyl-5-isopropylhexa-2,5-dienoyl-CoA hydro-lyase (m) (C2M26DCOAHLm), EC 4.2.1.17
   H2O + cis-2-Methyl-5-isopropylhexa-2,5-dienoyl-CoA <-> 3-Hydroxy-2,6-dimethyl-5-methylene-heptanoyl-CoA  (mitochondrion)
   Genes: (HADHA and HADHB) or AUH

2. trans-2-Methyl-5-isopropylhexa-2,5-dienoyl-CoA hydro-lyase (m) (T2M26DCOAHLm), EC 4.2.1.17
   trans-2-Methyl-5-isopropylhexa-2,5-dienoyl-CoA + H2O <-> 3-Hydroxy-2,6-dimethyl-5-methylene-heptanoyl-CoA  (mitochondrion)
   Genes: AUH or (HADHA and HADHB)

3. cis-2-Methyl-5-isopropylhexa-2,5-dienoyl-CoA hydro-lyase (x) (C2M26DCOAHLx), EC 4.2.1.17
   cis-2-Methyl-5-isopropylhexa-2,5-dienoyl-CoA + H2O <-> 3-Hydroxy-2,6-dimethyl-5-methylene-heptanoyl-CoA  (peroxisome)
   Genes: ECH1 or EHHADH

4. trans-2-Methyl-5-isopropylhexa-2,5-dienoyl-CoA hydro-lyase (x) (T2M26DCOAHLx), EC 4.2.1.17
   H2O + trans-2-Methyl-5-isopropylhexa-2,5-dienoyl-CoA <-> 3-Hydroxy-2,6-dimethyl-5-methylene-heptanoyl-CoA  (peroxisome)
   Genes: ECH1 or EHHADH

5. Perillyl aldehyde:NAD+ oxidoreductase (PYLALDOX), EC 1.2.1.3
   H2O + Perillyl aldehyde + NAD+ -> Perillic acid + 2 h(c) + NADH  (cytosol)
   Genes: ALDH1A1 or ALDH9A1 or ALDH3A2 or ALDH7A1 or ALDH1A2 or ALDH1A2 or ALDH1A2

6. cytochrome P450 2C9 (P4502C92)
   O2 + NADPH + Limonene + h(c) -> H2O + NADP+ + (E)-carveol  (cytosol)
   Genes: CYP2C9 or CYP2C19

7. cytochrome P450 2C9 (P4502C93), EC 1.14.13.49
   O2 + NADPH + Limonene + h(c) -> H2O + NADP+ + Perillyl alcohol  (cytosol)
   Genes: CYP2C9 or CYP2C19

8. cytochrome P450 2C9 (P4502C94)
   (+)-alpha-Pinene + O2 + NADPH + h(c) -> H2O + NADP+ + alpha-Pinene-oxide  (cytosol)
   Genes: CYP2C9 or CYP2C19

9. Perillyl aldehyde:NAD+ oxidoreductase (m) (PYLALDOXm), EC 1.2.1.3
   H2O + NAD+ + Perillyl aldehyde -> Perillic acid + NADH + 2 H+  (mitochondrion)
   Genes: ALDH2 or ALDH1B1 or ALDH4A1 or ALDH4A1

Genes: HADHA, HADHB, AUH, ECH1, EHHADH, CYP2C9, CYP2C19, ALDH1A1, ALDH9A1, ALDH3A2, ALDH7A1, ALDH1A2, ALDH2, ALDH1B1, ALDH4A1